iCTH667 (maranasgroup/iCTH669): Glutamate metabolism
Organism: an organism or community that the file does not name
4 reactions and 14 genes.
The model file names no subsystems; reactions are grouped by the subsystem or pathway that their identifiers have in BiGG, VMH, KEGG or MetaCyc, so a group may be only a fragment of its pathway.

reaction | equation | compartment | EC | gene rule | PMID
GLUSy: Glutamate synthase (NADPH) | 2 Oxoglutarate c + L Glutamine c + H plus c + NADPH_c → 2 L Glutamate c + NADP_c | cytosol | 1.4.1.13 | CLO1313_RS10305_CDS_1 or CLO1313_RS10290_CDS_1 or CLO1313_RS09345_CDS_1 | -
GLUDy: Glutamate dehydrogenase (NADP) | L Glutamate c + H2O_c + NADP_c ⇌ 2 Oxoglutarate c + H plus c + NADPH_c + NH3_c | cytosol | 1.4.1.3, 1.4.1.4 | CLO1313_RS09335_CDS_1 or CLO1313_RS07420_CDS_1 or CLO1313_RS08370_CDS_1 or CLO1313_RS09345_CDS_1 | -
GLNS: Glutamine synthetase | ATP_c + L Glutamate c + NH3_c → ADP_c + L Glutamine c + H plus c + Phosphate_c | cytosol | 6.3.1.2 | CLO1313_RS06875_CDS_1 or CLO1313_RS11700_CDS_1 or CLO1313_RS10315_CDS_1 or CLO1313_RS10285_CDS_1 | -
GLNTRAT: Glutamyl-tRNA(Gln) amidotransferase | ATP_c + L Glutamine c + glutrnagln_c + H2O_c → ADP_c + Gln tRNAGln c + L Glutamate c + H plus c + Phosphate_c | cytosol | 6.3.5.7 | CLO1313_RS06015_CDS_1 or CLO1313_RS11710_CDS_1 or CLO1313_RS06020_CDS_1 or CLO1313_RS11705_CDS_1 | -